Tyrosine metabolism in Alteromonas macleodii AltDE1
Subsystem of Path2Models BMID000000142257, a genome-scale metabolic model of Alteromonas macleodii AltDE1. It holds 9 reactions and 8 genes.
The model assigns no subsystems; reactions are grouped by the KEGG pathway of their KEGG reaction, so a group may be only a fragment of its pathway. Arrows are two-way because the pipeline did not curate directions.

1. Succinate-semialdehyde:NADP+ oxidoreductase (MNXR4910_i), EC 1.2.1.16, 1.2.1.79
   2 H(+) + succinate(2-) + NADPH <-> 4-oxobutanoate + H2O + NADP(+)  (intracellular)
   Genes: amad1_19600

2. Succinate-semialdehyde:NAD+ oxidoreductase (MNXR4909_i), EC 1.2.1.16, 1.2.1.24
   2 H(+) + NADH(2-) + succinate(2-) <-> 4-oxobutanoate + H2O + NAD(+)  (intracellular)
   Genes: amad1_19600

3. 3,4-dihydroxyphenylethyleneglycol:NAD+ oxidoreductase (MNXR111_i), EC 1.1.1.1
   3,4-dihydroxyphenylethyleneglycol + NAD(+) <-> H(+) + NADH(2-) + 3,4-dihydroxymandelaldehyde  (intracellular)
   Genes: amad1_15435

4. Homogentisate:oxygen 1,2-oxidoreductase (decyclizing) (MNXR2959_i), EC 1.13.11.5
   H(+) + 4-maleylacetoacetate <-> homogentisate + dioxygen  (intracellular)
   Genes: amad1_07905

5. 4-Hydroxyphenylpyruvate:oxygen oxidoreductase (hydroxylating,decarboxylating) (MNXR120_i), EC 1.13.11.27
   CO(2) + homogentisate <-> 3-(4-hydroxyphenyl)pyruvate + dioxygen  (intracellular)
   Genes: amad1_07900

6. L-tyrosine:2-oxoglutarate aminotransferase (MNXR32524_i), EC 2.6.1.1, 2.6.1.5, 2.6.1.57, 2.6.1.9
   2-oxoglutarate + L-tyrosine zwitterion <-> 3-(4-hydroxyphenyl)pyruvate + L-glutamate  (intracellular)
   Genes: amad1_11870 or amad1_13065 or amad1_16885

7. L-Tyrosine:oxygen oxidoreductase (deaminating) (MNXR14134_i), EC 1.4.3.2
   H(+) + H2O + dioxygen + L-tyrosine zwitterion <-> H(+) + NH4(+) + 3-(4-hydroxyphenyl)pyruvate + hydrogen peroxide  (intracellular)
   Genes: amad1_11870 or amad1_13065 or amad1_16885

8. L-tyrosine:pyruvate aminotransferase (MNXR18726_i), EC 2.6.1.58
   pyruvate + L-tyrosine zwitterion <-> 3-(4-hydroxyphenyl)pyruvate + L-alanine zwitterion  (intracellular)
   Genes: amad1_11870 or amad1_13065 or amad1_16885

9. 4-fumarylacetoacetate fumarylhydrolase (MNXR2339_i), EC 3.7.1.2
   H2O + 4-fumarylacetoacetate(2-) <-> H(+) + acetoacetate + fumarate(2-)  (intracellular)
   Genes: amad1_05560